Reactions with no subsystem in Limosilactobacillus fermentum L930BB (part 2 of 2)
Subsystem of Lactobacillus fermentum L930BB (Tjmoutinho/Lactobacillus), a genome-scale metabolic model of Limosilactobacillus fermentum L930BB. It holds 281 reactions and 209 genes.

- UTP + D-fructose-6-phosphate <=> UDP + H+ + D-fructose-1,6-bisphosphate in the cytosol. UTP:D-fructose-6-phosphate 1-phosphotransferase (EC 2.7.1.11), encoded by 1407052_._3_._peg_._1487 or 1407052_._3_._peg_._283.
- ADP + D-fructose-6-phosphate <=> AMP + 2 H+ + D-fructose-1,6-bisphosphate in the cytosol. ADP:D-fructose-6-phosphate 1-phosphotransferase (EC 2.7.1.146), encoded by 1407052_._3_._peg_._1207 or 1407052_._3_._peg_._1238.
- CTP + D-fructose-6-phosphate <=> H+ + CDP + D-fructose-1,6-bisphosphate in the cytosol. CTP:D-fructose-6-phosphate 1-phosphotransferase (EC 2.7.1.11), encoded by 1407052_._3_._peg_._1487 or 1407052_._3_._peg_._283.
- D-mannose-6-phosphate <=> D-fructose-6-phosphate in the cytosol. D-mannose-6-phosphate aldose-ketose-isomerase (EC 5.3.1.8), encoded by 1407052_._3_._peg_._1117.
- D-glucose-6-phosphate <=> D-fructose-6-phosphate in the cytosol. D-glucose-6-phosphate aldose-ketose-isomerase (EC 5.3.1.9), encoded by 1407052_._3_._peg_._1102 or 1407052_._3_._peg_._1203 or 1407052_._3_._peg_._1204 or 1407052_._3_._peg_._1805.
- H2O + Maltoheptaose <=> D-Glucose + Maltohexaose in the cytosol. Maltodextrin glucosidase (maltoheptaose), encoded by 1407052_._3_._peg_._840.
- ATP + Nucleoside phosphate <=> ADP + NDP in the cytosol. ATP:nucleoside-phosphate phosphotransferase (EC 2.7.4.4), encoded by 1407052_._3_._peg_._1704.
- 24 ATP + 24 D-Alanine + Myristoyllipoteichoic acid (n=24), linked, unsubstituted => 24 PPi + 24 AMP + 50 H+ + Myristoyllipoteichoic acid (n=24), linked, D-alanine substituted in the cytosol. myristoyl-lipoteichoic acid synthesis (n=24), unlinked, D-alanine substituted, encoded by 1407052_._3_._peg_._146.
- ATP + 1,2-Diacyl-sn-glycerol ditetradec-7-enoyl <=> ADP + 1,2-ditetradec-7-enoyl-sn-glycerol 3-phosphate in the cytosol. diacylglycerol kinase (n-C14:1) (EC 2.7.1.107), encoded by 1407052_._3_._peg_._221.
- CTP + 1,2-ditetradec-7-enoyl-sn-glycerol 3-phosphate <=> PPi + H+ + CDP-1,2-ditetradec-7-enoylglycerol in the cytosol. CDP-diacylglycerol synthetase (n-C14:1) (EC 2.7.7.41), encoded by 1407052_._3_._peg_._1013.
- H2S2O3 + O-Acetyl-L-serine + trdrd => Acetate + H+ + Sulfite + L-Cysteine + trdox in the cytosol. O3-acetyl-L-serine:thiosulfate 2-amino-2-carboxyethyltransferase (reducing, L-cysteine-forming) (EC 2.5.1.47, 2.5.1.49), encoded by 1407052_._3_._peg_._912.
- NADH + H+ + Menaquinone 8 => NAD + Menaquinol 8 in the cytosol. NADH dehydrogenase (menaquinone-8 & 0 protons) (EC 1.6.5.3), encoded by 1407052_._3_._peg_._665.
- NADH + H+ + 2-Demethylmenaquinone 8 <=> NAD + 2-Demethylmenaquinol 8 in the cytosol. quinone reductase (EC 1.6.5.2, 1.6.5.3), encoded by 1407052_._3_._peg_._665.
- CMP-N-acetylneuraminate + GD1a <=> CMP + H+ + GT1b in the cytosol. rxn03185 (EC 2.4.99.8), encoded by 1407052_._3_._peg_._1400.
- NAD + (R)-Mandelate <=> NADH + H+ + Benzoylformate in the cytosol. rxn02687 (EC 1.1.1.379, 1.2.1.-), encoded by 1407052_._3_._peg_._1074.
- ATP + Volemulose <=> ADP + Sedoheptulose 1-phosphate in the cytosol. ATP:sedoheptulose 1-phosphotransferase (EC 2.7.1.3), encoded by 1407052_._3_._peg_._445.
- NADH + 2 H+ + Riboflavin <=> NAD + Reduced riboflavin in the cytosol. reduced-riboflavin:NAD+ oxidoreductase (EC 1.5.1.30, 1.5.1.41), encoded by 1407052_._3_._peg_._1403.
- H+ + ALCTT => CO2 + ACTN in the cytosol. 2-Acetolactate carboxy-lyase (EC 4.1.1.5), encoded by 1407052_._3_._peg_._1811.
- NAD + TTP <=> NADP + H+ + dTDP in the cytosol. NAD kinase (dTTP) (EC 2.7.1.23), encoded by 1407052_._3_._peg_._1531.
- H2O + gly-pro-L => Glycine + L-Proline in the cytosol. methionyl aminopeptidase, encoded by 1407052_._3_._peg_._1614 or 1407052_._3_._peg_._1406.
- L-Lactate + Ubiquinone-8 => Pyruvate + Ubiquinol-8 in the cytosol. lactate oxidation (EC 1.1.2.3), encoded by 1407052_._3_._peg_._1563 or 1407052_._3_._peg_._261 or 1407052_._3_._peg_._910.
- TPP + ALCTT <=> Pyruvate + 2-Hydroxyethyl-ThPP in the cytosol. 2-Acetolactate pyruvate-lyase (carboxylating) (EC 2.2.1.6), encoded by 1407052_._3_._peg_._162.
- ATP + 1,2-Diisopentadecanoyl-sn-glycerol <=> ADP + 1,2-diisopentadecanoyl-sn-glycerol 3-phosphate in the cytosol. isopentadecanoyl-Diacylglycerol kinase (EC 2.7.1.107), encoded by 1407052_._3_._peg_._221.
- CTP + 1,2-diisopentadecanoyl-sn-glycerol 3-phosphate <=> PPi + H+ + CDP-1,2-diisopentadecanoylglycerol in the cytosol. isopentadecanoyl-phosphatidate cytidylyltransferase (EC 2.7.7.41), encoded by 1407052_._3_._peg_._1013.
- H2O + H+ + Biuret <=> CO2 + NH3 + Urea in the cytosol. Biuret amidohydrolase (EC 3.5.1.84), encoded by 1407052_._3_._peg_._1435 or 1407052_._3_._peg_._1572.
- ATP + 1,2-Diacyl-sn-glycerol dioctadec-11-enoyl <=> ADP + 1,2-dioctadec-11-enoyl-sn-glycerol 3-phosphate in the cytosol. diacylglycerol kinase (n-C18:1) (EC 2.7.1.107), encoded by 1407052_._3_._peg_._221.
- CTP + 1,2-dioctadec-11-enoyl-sn-glycerol 3-phosphate <=> PPi + H+ + CDP-1,2-dioctadec-11-enoylglycerol in the cytosol. CDP-diacylglycerol synthetase (n-C18:1) (EC 2.7.7.41), encoded by 1407052_._3_._peg_._1013.
- ATP + 1,2-Diacyl-sn-glycerol dihexadecanoyl <=> ADP + 1,2-dihexadecanoyl-sn-glycerol 3-phosphate in the cytosol. diacylglycerol kinase (n-C16:0) (EC 2.7.1.107), encoded by 1407052_._3_._peg_._221.
- CTP + 1,2-dihexadecanoyl-sn-glycerol 3-phosphate <=> PPi + H+ + CDP-1,2-dihexadecanoylglycerol in the cytosol. CDP-diacylglycerol synthetase (n-C16:0) (EC 2.7.7.41), encoded by 1407052_._3_._peg_._1013.
- 24 ATP + 24 D-Alanine + Isopentadecanoyllipoteichoic acid (n=24), linked, unsubstituted => 24 PPi + 24 AMP + 48 H+ + Isopentadecanoyllipoteichoic acid (n=24), linked, D-alanine substituted in the cytosol. isopentadecanoyl-lipoteichoic acid synthesis (n=24), unlinked, D-alanine substituted, encoded by 1407052_._3_._peg_._146.
- NADH + H+ + 14-methyl-trans-pentadec-2-enoyl-ACP => NAD + 14-methyl-pentadecanoyl-ACP in the cytosol. 14-methyl-trans-pentadec-2-enoyl-ACP:NAD+ oxidoreductase (A-specific) (EC 1.3.1.0), encoded by 1407052_._3_._peg_._939.
- ATP + NH3 + Undecaprenyl-diphospho-N-acetylmuramoyl-(N-acetylglucosamine)-L-alanyl-D-glutamyl-L-lysyl-D-alanyl-D-alanine => ADP + Phosphate + H+ + Undecaprenyl-diphospho-N-acetylmuramoyl-(N-acetylglucosamine)-L-alanyl-D-glutaminyl-L-lysyl-D-alanyl-D-alanine in the cytosol. Undecaprenyl-diphospho-N-acetylmuramoyl-(N-acetylglucosamine)- (EC 6.3.1.2), encoded by 1407052_._3_._peg_._1415.
- NADH + H+ + 10-methyl-trans-undec-2-enoyl-ACP => NAD + 10-methyl-undecanoyl-ACP in the cytosol. 10-methyl-trans-undec-2-enoyl-ACP:NAD+ oxidoreductase (A-specific) (EC 1.3.1.0), encoded by 1407052_._3_._peg_._939.
- Malonyl-acyl-carrierprotein- + 10-methyl-undecanoyl-ACP => CO2 + ACP + 12-methyl-3-oxo-tridecanoyl-ACP in the cytosol. 10-methyl-undecanoyl-ACP:malonyl-[acyl-carrier-protein] C-acyltransferase (decarboxylating) (EC 2.3.1.0), encoded by 1407052_._3_._peg_._945 and 1407052_._3_._peg_._949.
- NADH + H+ + 6-methyl-trans-hept-2-enoyl-ACP => NAD + 6-methyl-heptanoyl-ACP in the cytosol. 6-methyl-trans-hept-2-enoyl-ACP:NAD+ oxidoreductase (A-specific) (EC 1.3.1.0), encoded by 1407052_._3_._peg_._939.
- Malonyl-acyl-carrierprotein- + 6-methyl-heptanoyl-ACP => CO2 + ACP + 8-methyl-3-oxo-nonanoyl-ACP in the cytosol. 6-methyl-heptanoyl-ACP:malonyl-[acyl-carrier-protein] C-acyltransferase (decarboxylating) (EC 2.3.1.0), encoded by 1407052_._3_._peg_._945 and 1407052_._3_._peg_._949.
- H+ + dATP + GMP <=> GDP + dADP in the cytosol. guanylate kinase (GMP:dATP), encoded by 1407052_._3_._peg_._1704.
- NAD + 5beta-Cholestane-3alpha,7alpha,26-triol <=> NADH + H+ + 3alpha,7alpha-Dihydroxy-5beta-cholestan-26-al in the cytosol. rxn03282 (EC 1.1.1.1), encoded by 1407052_._3_._peg_._1309 or 1407052_._3_._peg_._237 or 1407052_._3_._peg_._325 or 1407052_._3_._peg_._551 or 1407052_._3_._peg_._984.
- H2O + Brachiose => 2 D-Glucose in the cytosol. Isomaltose 6-alpha-D-glucanohydrolase (EC 3.2.1.10), encoded by 1407052_._3_._peg_._840.
- => RNA transcription in the cytosol. RNA transcription, encoded by 1407052_._3_._peg_._100 and 1407052_._3_._peg_._101 and 1407052_._3_._peg_._1025 and 1407052_._3_._peg_._1270 and 1407052_._3_._peg_._1304 and 1407052_._3_._peg_._1305 and 1407052_._3_._peg_._1721 and 1407052_._3_._peg_._215 and 1407052_._3_._peg_._82.
- 3-Phospho-D-erythronate <=> H2O + Phosphoenol-4-deoxy-3-tetrulosonate in the cytosol. 3-Phospho-D-erythronate hydro-lyase (EC 4.2.1.11), encoded by 1407052_._3_._peg_._453.
- 2 PPi + 2 H+ + Dehydrosqualene => 2 Farnesyldiphosphate in the cytosol. farnesyl-diphosphate:farnesyl-diphosphate farnesyltransferase (4,4'-diapophytoene forming) (EC 2.5.1.96), encoded by 1407052_._3_._peg_._657.
- H2O + N-Methylhexanamide <=> Methanamine + Hexanoate in the cytosol. N-Methylhexanamide amidohydrolase (EC 3.5.1.39), encoded by 1407052_._3_._peg_._1880.
- alpha-D-Hexose 1-phosphate <=> alpha-D-Hexose 6-phosphate in the cytosol. alpha-D-Hexose 1-phosphate 1,6-phosphomutase (EC 5.4.2.2), encoded by 1407052_._3_._peg_._112.
- Acetyl-CoA + Maltose => CoA + Acetyl-maltose in the cytosol. Acetyl-CoA:maltose O-acetyltransferase (EC 2.3.1.79), encoded by 1407052_._3_._peg_._200.
- 24 ATP + 24 D-Alanine + Isotetradecanoyllipoteichoic acid (n=24), linked, unsubstituted => 24 PPi + 24 AMP + 48 H+ + Isotetradecanoyllipoteichoic acid (n=24), linked, D-alanine substituted in the cytosol. isotetradecanoyl-lipoteichoic acid synthesis (n=24), unlinked, D-alanine substituted, encoded by 1407052_._3_._peg_._146.
- H2O + Ala-Leu => L-Alanine + L-Leucine in the cytosol. aminopeptidase (EC 3.4.13.18), encoded by 1407052_._3_._peg_._1614 or 1407052_._3_._peg_._1406.
- NAD + Secondary alcohol <=> NADH + H+ + Ketone in the cytosol. Secondary_alcohol:NAD+ oxidoreductase (EC 1.1.1.1), encoded by 1407052_._3_._peg_._1309 or 1407052_._3_._peg_._237 or 1407052_._3_._peg_._325 or 1407052_._3_._peg_._551 or 1407052_._3_._peg_._984.
- 24 UDP-glucose + Myristoyllipoteichoic acid (n=24), linked, unsubstituted <=> 24 UDP + Myristoyllipoteichoic acid (n=24), linked, glucose substituted in the cytosol. myristoyl-lipoteichoic acid synthesis (n=24), linked, glucose substituted (EC 2.4.1.52), encoded by 1407052_._3_._peg_._137 or 1407052_._3_._peg_._138.
- => Protein biosynthesis in the cytosol. Protein biosynthesis, encoded by (1407052_._3_._peg_._1283 or 1407052_._3_._peg_._2021) and (1407052_._3_._peg_._1391 or 1407052_._3_._peg_._1423) and 1407052_._3_._peg_._1008 and 1407052_._3_._peg_._1252 and 1407052_._3_._peg_._1253 and 1407052_._3_._peg_._1254 and 1407052_._3_._peg_._1263 and 1407052_._3_._peg_._1264 and 1407052_._3_._peg_._1269 and 1407052_._3_._peg_._1271 and 1407052_._3_._peg_._1272 and 1407052_._3_._peg_._1273 and 1407052_._3_._peg_._1277 and 1407052_._3_._peg_._1278 and 1407052_._3_._peg_._1279 and 1407052_._3_._peg_._1280 and 1407052_._3_._peg_._1281 and 1407052_._3_._peg_._1282 and 1407052_._3_._peg_._1284 and 1407052_._3_._peg_._1285 and 1407052_._3_._peg_._1286 and 1407052_._3_._peg_._1287 and 1407052_._3_._peg_._1288 and 1407052_._3_._peg_._1289 and 1407052_._3_._peg_._1290 and 1407052_._3_._peg_._1291 and 1407052_._3_._peg_._1292 and 1407052_._3_._peg_._1293 and 1407052_._3_._peg_._1294 and 1407052_._3_._peg_._1295 and 1407052_._3_._peg_._1296 and 1407052_._3_._peg_._1297 and 1407052_._3_._peg_._1299 and 1407052_._3_._peg_._1300 and 1407052_._3_._peg_._1385 and 1407052_._3_._peg_._1387 and 1407052_._3_._peg_._1395 and 1407052_._3_._peg_._1407 and 1407052_._3_._peg_._1409 and 1407052_._3_._peg_._1428 and 1407052_._3_._peg_._1429 and 1407052_._3_._peg_._1439 and 1407052_._3_._peg_._1451 and 1407052_._3_._peg_._1452 and 1407052_._3_._peg_._1475 and 1407052_._3_._peg_._1496 and 1407052_._3_._peg_._153 and 1407052_._3_._peg_._1554 and 1407052_._3_._peg_._1708 and 1407052_._3_._peg_._1715 and 1407052_._3_._peg_._1734 and 1407052_._3_._peg_._1739 and 1407052_._3_._peg_._1761 and 1407052_._3_._peg_._1802 and 1407052_._3_._peg_._1803 and 1407052_._3_._peg_._1859 and 1407052_._3_._peg_._1867 and 1407052_._3_._peg_._1904 and 1407052_._3_._peg_._1905 and 1407052_._3_._peg_._1921 and 1407052_._3_._peg_._217 and 1407052_._3_._peg_._218 and 1407052_._3_._peg_._225 and 1407052_._3_._peg_._228 and 1407052_._3_._peg_._229 and 1407052_._3_._peg_._508 and 1407052_._3_._peg_._69 and 1407052_._3_._peg_._83 and 1407052_._3_._peg_._857 and 1407052_._3_._peg_._862 and 1407052_._3_._peg_._880 and 1407052_._3_._peg_._91 and 1407052_._3_._peg_._93 and 1407052_._3_._peg_._95 and 1407052_._3_._peg_._991.
- ATP + 1,2-Diisohexadecanoyl-sn-glycerol <=> ADP + 1,2-diisohexadecanoyl-sn-glycerol 3-phosphate in the cytosol. isohexadecanoyl-Diacylglycerol kinase (EC 2.7.1.107), encoded by 1407052_._3_._peg_._221.
- CTP + 1,2-diisohexadecanoyl-sn-glycerol 3-phosphate <=> PPi + H+ + CDP-1,2-diisohexadecanoylglycerol in the cytosol. isohexadecanoyl-phosphatidate cytidylyltransferase (EC 2.7.7.41), encoded by 1407052_._3_._peg_._1013.
- 24 ATP + 24 D-Alanine + Palmitoyllipoteichoic acid (n=24), linked, unsubstituted => 24 PPi + 24 AMP + 48 H+ + Palmitoyllipoteichoic acid (n=24), linked, D-alanine substituted in the cytosol. palmitoyl-lipoteichoic acid synthesis (n=24), unlinked, D-alanine substituted, encoded by 1407052_._3_._peg_._146.
- 24 ATP + 24 D-Alanine + Isohexadecanoyllipoteichoic acid (n=24), linked, unsubstituted => 24 PPi + 24 AMP + 48 H+ + Isohexadecanoyllipoteichoic acid (n=24), linked, D-alanine substituted in the cytosol. isohexadecanoyl-lipoteichoic acid synthesis (n=24), unlinked, D-alanine substituted, encoded by 1407052_._3_._peg_._146.
- 5 H2O + Dextrin => 6 D-Glucose in the cytosol. Maltodextrin glucosidase (dextrin), encoded by 1407052_._3_._peg_._840.
- 24 UDP-glucose + Anteisopentadecanoyllipoteichoic acid (n=24), linked, unsubstituted <=> 24 UDP + Anteisopentadecanoyllipoteichoic acid (n=24), linked, glucose substituted in the cytosol. anteisopentadecanoyl-lipoteichoic acid synthesis (n=24), linked, glucose substituted (EC 2.4.1.52), encoded by 1407052_._3_._peg_._137 or 1407052_._3_._peg_._138.
- UDP-glucosamine <=> UDP-galactosamine in the cytosol. UDPglucosamine 4-epimerase (EC 5.1.3.16), encoded by 1407052_._3_._peg_._963.
- ATP + Phycite <=> ADP + D-Erythritol 4-phosphate in the cytosol. ATP:erythritol 4-phosphotransferase (EC 2.7.1.27), encoded by 1407052_._3_._peg_._2012.
- hexadecanoyl-acp + Malonyl-acyl-carrierprotein- => CO2 + ACP + 3-Oxooctodecanoyl-ACP in the cytosol. 3-Oxooctodecanoyl-ACP:malonyl-[acyl-carrier-protein] C-acyltransferase (decarboxylating) (EC 2.3.1.0), encoded by 1407052_._3_._peg_._945 and 1407052_._3_._peg_._949.
- H2O + 5-Hydroxyisourate => CO2 + H+ + (R)-Allantoin in the cytosol. rxn04132, no gene assigned.
- L-Lactate + Menaquinone 8 => Pyruvate + Menaquinol 8 in the cytosol. L-Lactate dehydrogenase (menaquinone) (EC 1.1.2.3), encoded by 1407052_._3_._peg_._1563 or 1407052_._3_._peg_._261 or 1407052_._3_._peg_._910.
- ATP + Viomycin <=> ADP + H+ + O-Phosphoviomycin in the cytosol. ATP:viomycin O-phosphotransferase (EC 2.7.1.103), encoded by 1407052_._3_._peg_._221.
- ATP + 1,2-Dianteisopentadecanoyl-sn-glycerol <=> ADP + 1,2-dianteisopentadecanoyl-sn-glycerol 3-phosphate in the cytosol. anteisopentadecanoyl-Diacylglycerol kinase (EC 2.7.1.107), encoded by 1407052_._3_._peg_._221.
- CTP + 1,2-dianteisopentadecanoyl-sn-glycerol 3-phosphate <=> PPi + H+ + CDP-1,2-dianteisopentadecanoylglycerol in the cytosol. anteisopentadecanoyl-phosphatidate cytidylyltransferase (EC 2.7.7.41), encoded by 1407052_._3_._peg_._1013.
- 24 ATP + 24 D-Alanine + Anteisopentadecanoyllipoteichoic acid (n=24), linked, unsubstituted => 24 PPi + 24 AMP + 47 H+ + Anteisopentadecanoyllipoteichoic acid (n=24), linked, D-alanine substituted in the cytosol. anteisopentadecanoyl-lipoteichoic acid synthesis (n=24), unlinked, D-alanine substituted, encoded by 1407052_._3_._peg_._146.
- ATP + Protein histidine <=> ADP + H+ + Protein N-pros-phosphohistidine in the cytosol. ATP:protein-L-histidine N(pi)-phosphotransferase (EC 2.7.13.1), encoded by 1407052_._3_._peg_._737.
- L-Serine + Selenohomocysteine <=> H2O + Selenocystathionine in the cytosol. L-Serine hydro-lyase (adding homocysteine) (EC 4.2.1.22), encoded by 1407052_._3_._peg_._409.
- 24 UDP-glucose + Isotetradecanoyllipoteichoic acid (n=24), linked, unsubstituted <=> 24 UDP + Isotetradecanoyllipoteichoic acid (n=24), linked, glucose substituted in the cytosol. isotetradecanoyl-lipoteichoic acid synthesis (n=24), linked, glucose substituted (EC 2.4.1.52), encoded by 1407052_._3_._peg_._137 or 1407052_._3_._peg_._138.
- CMP-N-acetylneuraminate + GM2 <=> CMP + H+ + GD2 in the cytosol. rxn06750 (EC 2.4.99.8), encoded by 1407052_._3_._peg_._1400.
- Quinol + 2 NO <=> H2O + Chinone + Nitrous oxide in the cytosol. Nitrous-oxide:(acceptor) oxidoreductase (NO-forming) (EC 1.7.99.7), encoded by 1407052_._3_._peg_._1608.
- NADH + H+ + 4-methyl-trans-pent-2-enoyl-ACP => NAD + 4-methyl-pentanoyl-ACP in the cytosol. 4-methyl-trans-pent-2-enoyl-ACP:NAD+ oxidoreductase (A-specific) (EC 1.3.1.0), encoded by 1407052_._3_._peg_._939.
- Malonyl-acyl-carrierprotein- + 4-methyl-pentanoyl-ACP => CO2 + ACP + 6-methyl-3-oxo-heptanoyl-ACP in the cytosol. 4-methyl-pentanoyl-ACP:malonyl-[acyl-carrier-protein] C-acyltransferase (decarboxylating) (EC 2.3.1.0), encoded by 1407052_._3_._peg_._945 and 1407052_._3_._peg_._949.
- NADH + H+ + 12-methyl-trans-tridec-2-enoyl-ACP => NAD + 12-methyl-tridecanoyl-ACP in the cytosol. 12-methyl-trans-tridec-2-enoyl-ACP:NAD+ oxidoreductase (A-specific) (EC 1.3.1.0), encoded by 1407052_._3_._peg_._939.
- Malonyl-acyl-carrierprotein- + 12-methyl-tridecanoyl-ACP => CO2 + ACP + 14-methyl-3-oxo-pentadecanoyl-ACP in the cytosol. 12-methyl-tridecanoyl-ACP:malonyl-[acyl-carrier-protein] C-acyltransferase (decarboxylating) (EC 2.3.1.0), encoded by 1407052_._3_._peg_._945 and 1407052_._3_._peg_._949.
- Protein serine <=> [Protein]-D-serine in the cytosol. [Protein]-L-serine epimerase (EC 5.1.1.16), encoded by 1407052_._3_._peg_._757.
- CMP-N-acetylneuraminate + alpha-N-Acetylneuraminyl-2,3-beta-D-galactosyl-R <=> CMP + H+ + alpha-N-Acetylneuraminyl-2,8-alpha-N-acetylneuraminyl-2,3-beta-D- galactosyl-R in the cytosol. CMP-N-acetylneuraminate:alpha-N-acetylneuraminyl-2,3-beta-D-galactoside alpha-2,8-N-acetylneuraminyltransferase (EC 2.4.99.8), encoded by 1407052_._3_._peg_._1400.
- 24 UDP-glucose + Isohexadecanoyllipoteichoic acid (n=24), linked, unsubstituted <=> 24 UDP + Isohexadecanoyllipoteichoic acid (n=24), linked, glucose substituted in the cytosol. isohexadecanoyl-lipoteichoic acid synthesis (n=24), linked, glucose substituted (EC 2.4.1.52), encoded by 1407052_._3_._peg_._137 or 1407052_._3_._peg_._138.
- 3-Lysolecithin <=> 2-Lysolecithin in the cytosol. Lysolecithin 2,3-acylmutase (EC 5.4.1.1), encoded by 1407052_._3_._peg_._1125.
- NAD + 3-Hydroxyisobutyrate <=> NADH + H+ + 3-Oxo-2-methylpropanoate in the cytosol. 3-Hydroxy-2-methylpropanoate:NAD+ oxidoreductase (EC 1.1.1.31), encoded by 1407052_._3_._peg_._436.
- NAD + Dihydrolipoamide <=> NADH + H+ + Lipoamide in the cytosol. Dihydrolipoamide:NAD+ oxidoreductase (EC 1.8.1.4), encoded by 1407052_._3_._peg_._796 or 1407052_._3_._peg_._1897.
- ATP + 1,2-Diacyl-sn-glycerol didodecanoyl <=> ADP + 1,2-didodecanoyl-sn-glycerol 3-phosphate in the cytosol. diacylglycerol kinase (n-C12:0) (EC 2.7.1.107), encoded by 1407052_._3_._peg_._221.
- CTP + 1,2-didodecanoyl-sn-glycerol 3-phosphate <=> PPi + H+ + CDP-1,2-didodecanoylglycerol in the cytosol. CDP-diacylglycerol synthetase (n-C12:0) (EC 2.7.7.41), encoded by 1407052_._3_._peg_._1013.
- NADH + H+ + 8-methyl-trans-non-2-enoyl-ACP => NAD + 8-methyl-nonanoyl-ACP in the cytosol. 8-methyl-trans-non-2-enoyl-ACP:NAD+ oxidoreductase (A-specific) (EC 1.3.1.0), encoded by 1407052_._3_._peg_._939.
- Malonyl-acyl-carrierprotein- + 8-methyl-nonanoyl-ACP => CO2 + ACP + 10-methyl-3-oxo-undecanoyl-ACP in the cytosol. 8-methyl-nonanoyl-ACP:malonyl-[acyl-carrier-protein] C-acyltransferase (decarboxylating) (EC 2.3.1.0), encoded by 1407052_._3_._peg_._945 and 1407052_._3_._peg_._949.
- ATP + NH3 + Undecaprenyl-diphospho-N-acetylmuramoyl--N-acetylglucosamine-L-ala-D-glu-meso-2-6-diaminopimeloyl-D-ala-D-ala => ADP + Phosphate + H+ + Undecaprenyl-diphospho-N-acetylmuramoyl-(N-acetylglucosamine)-L-alanyl-D-glutaminyl-meso-2,6-diaminopimeloyl-D-alanyl-D-alanine in the cytosol. Undecaprenyl-diphospho-N-acetylmuramoyl-(N-acetylglucosamine)- (EC 6.3.1.2), encoded by 1407052_._3_._peg_._1415.
- AMP + Triphosphate <=> ADP + PPi in the cytosol. adenylate kinase (Inorganic triphosphate), encoded by 1407052_._3_._peg_._1275.
- H2O + 5-Hydroxyisourate => CO2 + H+ + Allantoin in the cytosol. rxn04133, no gene assigned.
- H2O + NG,NG-Dimethyl-L-arginine => Citrulline + (CH3)2NH in the cytosol. Nomega,Nomega'-dimethyl-L-arginine dimethylamidohydrolase (EC 3.5.3.18), encoded by 1407052_._3_._peg_._22.
- H2O + Acetamide => NH3 + Acetate in the cytosol. Acetamide amidohydrolase (EC 3.5.1.4), encoded by 1407052_._3_._peg_._918.
- H2O2 + trdrd => 2 H2O + trdox in the cytosol. hydrogen peroxide reductase (thioredoxin) (EC 1.11.1.-), encoded by Thioredoxin or Thioredoxin or Thioredoxin.
- NADH + H+ + trans-Octodec-2-enoyl-ACP => NAD + Octodecanoyl-ACP in the cytosol. trans-Octodec-2-enoyl-ACP:NAD+ oxidoreductase (A-specific) (EC 1.3.1.0), encoded by 1407052_._3_._peg_._939.
- ATP + 1,2-Diisotetradecanoyl-sn-glycerol <=> ADP + 1,2-diisotetradecanoyl-sn-glycerol 3-phosphate in the cytosol. isotetradecanoyl-Diacylglycerol kinase (EC 2.7.1.107), encoded by 1407052_._3_._peg_._221.
- CTP + 1,2-diisotetradecanoyl-sn-glycerol 3-phosphate <=> PPi + H+ + CDP-1,2-diisotetradecanoylglycerol in the cytosol. isotetradecanoyl-phosphatidate cytidylyltransferase (EC 2.7.7.41), encoded by 1407052_._3_._peg_._1013.
- CMP-N-acetylneuraminate + GM1 <=> CMP + H+ + GD1b in the cytosol. rxn06759 (EC 2.4.99.8), encoded by 1407052_._3_._peg_._1400.
- S-Alkyl-L-cysteine S-oxide <=> Dehydroalanine + Alkyl sulfenate in the cytosol. S-Alkyl-L-cysteine S-oxide alkyl-sulfenate-lyase (EC 4.4.1.4), encoded by 1407052_._3_._peg_._252.
- ATP + 1,2-Diacyl-sn-glycerol ditetradecanoyl <=> ADP + 1,2-ditetradecanoyl-sn-glycerol 3-phosphate in the cytosol. diacylglycerol kinase (n-C14:0) (EC 2.7.1.107), encoded by 1407052_._3_._peg_._221.
- CTP + 1,2-ditetradecanoyl-sn-glycerol 3-phosphate <=> PPi + H+ + CDP-1,2-ditetradecanoylglycerol in the cytosol. CDP-diacylglycerol synthetase (n-C14:0) (EC 2.7.7.41), encoded by 1407052_._3_._peg_._1013.
- 2-Dehydropantoate <=> Formaldehyde + 3-Methyl-2-oxobutanoate in the cytosol. 2-dehydropantoate formaldehyde-lyase (3-methyl-2-oxobutanoate-forming) (EC 2.1.2.11, 4.1.2.12), encoded by 1407052_._3_._peg_._1094.
- NAD + Formaldehyde + Mycothiol <=> NADH + H+ + S-Formylmycothiol in the cytosol. formaldehyde:NAD+ oxidoreductase (mycothiol-formylating) (EC 1.2.1.-, 1.2.1.66), encoded by 1407052_._3_._peg_._1074.
- ATP + 1,2-Diacyl-sn-glycerol dihexadec-9-enoyl <=> ADP + 1,2-dihexadec-9-enoyl-sn-glycerol 3-phosphate in the cytosol. diacylglycerol kinase (n-C16:1) (EC 2.7.1.107), encoded by 1407052_._3_._peg_._221.
- CTP + 1,2-dihexadec-9-enoyl-sn-glycerol 3-phosphate <=> PPi + H+ + CDP-1,2-dihexadec-9-enoylglycerol in the cytosol. CDP-diacylglycerol synthetase (n-C16:1) (EC 2.7.7.41), encoded by 1407052_._3_._peg_._1013.
- H+ + Glycerophosphoethanolamine + ocdca => H2O + 2-Acyl-sn-glycero-3-phosphoethanolamine (n-C18:0) in the cytosol. Lysophospholipase L2 (2-acylglycerophosphoethanolamine, n-C18:0) (EC 3.1.1.5), no gene assigned.
- H+ + ocdca + 2-Acyl-sn-glycero-3-phosphoethanolamine (n-C18:0) => H2O + phosphatidylethanolamine dioctadecanoyl in the cytosol. Phospholipase A1 (phosphatidylethanolamine, n-C18:0) (periplasm) (EC 3.1.1.32), no gene assigned.
- UDP-glucose + 1,2-Dianteisoheptadecanoyl-sn-glycerol => UDP + Monoglucosyl-1,2 dianteisoheptadecanoylglycerol in the cytosol. anteisoheptadecanoyl-UDP-glucosyltransferase (monoglucosyl), no gene assigned.
- UDP-glucose + Monoglucosyl-1,2 dianteisoheptadecanoylglycerol => UDP + Diglucosyl-1,2 dianteisoheptadecanoylglycerol in the cytosol. anteisoheptadecanoyl-UDP-glucosyltransferase (diglucosyl), no gene assigned.
- 24 CDPglycerol + Diglucosyl-1,2 dianteisoheptadecanoylglycerol => 24 CMP + 24 H+ + Anteisoheptadecanoyllipoteichoic acid (n=24), linked, unsubstituted in the cytosol. anteisoheptadecanoyl-lipoteichoic acid synthesis (n=24), linked, unsubstituted (EC 2.7.8.12), no gene assigned.
- 24 UDP-glucose + Anteisoheptadecanoyllipoteichoic acid (n=24), linked, unsubstituted <=> 24 UDP + Anteisoheptadecanoyllipoteichoic acid (n=24), linked, glucose substituted in the cytosol. anteisoheptadecanoyl-lipoteichoic acid synthesis (n=24), linked, glucose substituted (EC 2.4.1.52), encoded by 1407052_._3_._peg_._137 or 1407052_._3_._peg_._138.
- 24 ATP + 24 D-Alanine + Anteisoheptadecanoyllipoteichoic acid (n=24), linked, unsubstituted => 24 PPi + 24 AMP + 48 H+ + Anteisoheptadecanoyllipoteichoic acid (n=24), linked, D-alanine substituted in the cytosol. anteisoheptadecanoyl-lipoteichoic acid synthesis (n=24), unlinked, D-alanine substituted, encoded by 1407052_._3_._peg_._146.
- 24 UDP-N-acetylglucosamine + Anteisoheptadecanoyllipoteichoic acid (n=24), linked, unsubstituted => 24 UDP + Anteisoheptadecanoyllipoteichoic acid (n=24), linked, N-acetyl-D-glucosamine in the cytosol. anteisoheptadecanoyl-lipoteichoic acid synthesis (n=24), linked, N-acetylglucosamine substituted (EC 2.7.8.-), no gene assigned.
- UDP-glucose + 1,2-Diacyl-sn-glycerol dioctadecanoyl => UDP + Monoglucosyl-1,2 distearoylglycerol in the cytosol. stearoyl-UDP-glucosyltransferase (monoglucosyl), no gene assigned.
- UDP-glucose + Monoglucosyl-1,2 distearoylglycerol => UDP + Diglucosyl-1,2 distearoylglycerol in the cytosol. stearoyl-UDP-glucosyltransferase (diglucosyl), no gene assigned.
- 24 CDPglycerol + Diglucosyl-1,2 distearoylglycerol => 24 CMP + 24 H+ + Stearoyllipoteichoic acid (n=24), linked, unsubstituted in the cytosol. stearoyl-lipoteichoic acid synthesis (n=24), linked, unsubstituted (EC 2.7.8.12), no gene assigned.
- 24 UDP-glucose + Stearoyllipoteichoic acid (n=24), linked, unsubstituted <=> 24 UDP + Stearoyllipoteichoic acid (n=24), linked, glucose substituted in the cytosol. stearoyl-lipoteichoic acid synthesis (n=24), linked, glucose substituted (EC 2.4.1.52), encoded by 1407052_._3_._peg_._137 or 1407052_._3_._peg_._138.
- 24 ATP + 24 D-Alanine + Stearoyllipoteichoic acid (n=24), linked, unsubstituted => 24 PPi + 24 AMP + 48 H+ + Stearoyllipoteichoic acid (n=24), linked, D-alanine substituted in the cytosol. stearoyl-lipoteichoic acid synthesis (n=24), unlinked, D-alanine substituted, encoded by 1407052_._3_._peg_._146.
- 24 UDP-N-acetylglucosamine + Stearoyllipoteichoic acid (n=24), linked, unsubstituted => 24 UDP + Stearoyllipoteichoic acid (n=24), linked, N-acetyl-D-glucosamine in the cytosol. stearoyl-lipoteichoic acid synthesis (n=24), linked, N-acetylglucosamine substituted (EC 2.7.8.-), no gene assigned.
- H2O + 30 UDP-glucose + 30 UDP-N-acetyl-D-galactosamine => 30 UDP + 30 H+ + 30 UMP + tcam in the cytosol. TECA4S, no gene assigned.
- O2 + 2 2-Octaprenylphenol => 2 2-Octaprenyl-6-hydroxyphenol in the cytosol. 2-octaprenylphenol hydroxylase, no gene assigned.
- 45 CDPglycerol + N-Acetyl-beta-D-mannosaminyl-1,4-N-acetyl-D- glucosaminyldiphosphoundecaprenol => 45 CMP + 45 H+ + Prenol-45n teichoic acid in the cytosol. CDP-glycerol:poly(glycerophosphate) glycerophosphotransferase (EC 2.7.8.12), no gene assigned.
- 45 UDP-glucose + Prenol-45n teichoic acid <=> 45 UDP + Prenol-45n teichoic acid-glucose substituted in the cytosol. Poly(glycerol-phosphate) alpha-glucosyltransferase (EC 2.4.1.52), encoded by 1407052_._3_._peg_._137 or 1407052_._3_._peg_._138.
- 45 ATP + 45 D-Alanine + Prenol-45n teichoic acid => 45 PPi + 45 AMP + 90 H+ + Prenol-45n teichoic acid-alanine substituted in the cytosol. D-alanine-poly(phosphoribitol) ligase (EC 6.1.1.13), encoded by 1407052_._3_._peg_._146 and 1407052_._3_._peg_._148 and 1407052_._3_._peg_._149.
- 2 H2O + 2 Tiglyl-CoA => O2 + 2 2-Methylbutyryl-CoA in the cytosol. (S)-2-methylbutanoyl-CoA:oxygen 2,3-oxidoreductase (EC 1.3.99.2), no gene assigned.
- UDP-glucose + 1,2-Diisoheptadecanoyl-sn-glycerol => UDP + Monoglucosyl-1,2 diisoheptadecanoylglycerol in the cytosol. isoheptadecanoyl-UDP-glucosyltransferase (monoglucosyl), no gene assigned.
- UDP-glucose + Monoglucosyl-1,2 diisoheptadecanoylglycerol => UDP + Diglucosyl-1,2 diisoheptadecanoylglycerol in the cytosol. isoheptadecanoyl-UDP-glucosyltransferase (diglucosyl), no gene assigned.
- 24 CDPglycerol + Diglucosyl-1,2 diisoheptadecanoylglycerol => 24 CMP + 24 H+ + Isoheptadecanoyllipoteichoic acid (n=24), linked, unsubstituted in the cytosol. isoheptadecanoyl-lipoteichoic acid synthesis (n=24), linked, unsubstituted (EC 2.7.8.12), no gene assigned.
- 24 UDP-glucose + Isoheptadecanoyllipoteichoic acid (n=24), linked, unsubstituted <=> 24 UDP + Isoheptadecanoyllipoteichoic acid (n=24), linked, glucose substituted in the cytosol. isoheptadecanoyl-lipoteichoic acid synthesis (n=24), linked, glucose substituted (EC 2.4.1.52), encoded by 1407052_._3_._peg_._137 or 1407052_._3_._peg_._138.
- 24 ATP + 24 D-Alanine + Isoheptadecanoyllipoteichoic acid (n=24), linked, unsubstituted => 24 PPi + 24 AMP + 48 H+ + Isoheptadecanoyllipoteichoic acid (n=24), linked, D-alanine substituted in the cytosol. isoheptadecanoyl-lipoteichoic acid synthesis (n=24), unlinked, D-alanine substituted, encoded by 1407052_._3_._peg_._146.
- 24 UDP-N-acetylglucosamine + Isoheptadecanoyllipoteichoic acid (n=24), linked, unsubstituted => 24 UDP + Isoheptadecanoyllipoteichoic acid (n=24), linked, N-acetyl-D-glucosamine in the cytosol. isoheptadecanoyl-lipoteichoic acid synthesis (n=24), linked, N-acetylglucosamine substituted (EC 2.7.8.-), no gene assigned.
- H+ + ocdca + Glycerophosphoglycerol => H2O + 2-Acyl-sn-glycero-3-phosphoglycerol octadecanoyl in the cytosol. Lysophospholipase L2 (2-acylglycerophosphoglycerol, n-C18:0) (EC 3.1.1.5), no gene assigned.
- H+ + ocdca + 2-Acyl-sn-glycero-3-phosphoglycerol octadecanoyl => H2O + Phosphatidylglycerol dioctadecanoyl in the cytosol. Phospholipase A1 (phosphatidylglycerol, n-C18:0) (periplasm) (EC 3.1.1.32), no gene assigned.
- 2 Phosphatidylglycerol dioctadecanoyl => Glycerol + Stearoylcardiolipin (B. subtilis) in the cytosol. stearoyl-cardiolipin synthase, no gene assigned.
- O2 + 2-Octaprenyl-6-methoxyphenol => H2O + 2-Octaprenyl-6-methoxy-1,4-benzoquinone in the cytosol. 2-octaprenyl-6-methoxyphenol hydroxylase, no gene assigned.
- Isopentenyldiphosphate + all-trans-Hexaprenyl diphosphate => PPi + H+ + all-trans-Heptaprenyl diphosphate in the cytosol. trans-hexaprenyltranstransferase (EC 2.5.1.-, 2.5.1.30), no gene assigned.
- Isopentenyldiphosphate + all-trans-Heptaprenyl diphosphate => PPi + H+ + Farnesylfarnesylgeraniol in the cytosol. rxn12008 (EC 2.5.1.-), no gene assigned.
- L-Serine + Homocysteine <=> H2O + Cystathionine in the cytosol. L-Serine hydro-lyase (adding homocysteine) (EC 4.2.1.22), encoded by 1407052_._3_._peg_._409 or 1407052_._3_._peg_._409.
- H2O + Cystathionine => NH3 + Pyruvate + Homocysteine in the cytosol. Cystathionine L-homocysteine-lyase (deaminating) (EC 4.4.1.8), encoded by 1407052_._3_._peg_._252.
- ATP + H2CO3 + Holo-[carboxylase] <=> ADP + Phosphate + H+ + Carboxybiotin-carboxyl-carrier protein in the cytosol. biotin-carboxyl-carrier-protein:carbon-dioxide ligase (ADP-forming) (EC 6.3.4.14), encoded by (1407052_._3_._peg_._1966 or 1407052_._3_._peg_._942) and (1407052_._3_._peg_._1967 or 1407052_._3_._peg_._944) and 1407052_._3_._peg_._937.
- Acetyl-CoA + Carboxybiotin-carboxyl-carrier protein => Malonyl-CoA + Holo-[carboxylase] in the cytosol. Acetyl-CoA:carbon-dioxide ligase (ADP-forming) (EC 6.4.1.2), encoded by 1407052_._3_._peg_._940 and 1407052_._3_._peg_._941.
- S-Adenosyl-L-methionine + Phospholipid olefinic fatty acid <=> S-Adenosyl-homocysteine + H+ + Phospholipid methylene fatty acid in the cytosol. S-Adenosyl-L-methionine:unsaturated-phospholipid methyltransferase (methenylating) (EC 2.1.1.16), encoded by 1407052_._3_._peg_._676.
- S-Adenosyl-homocysteine + H+ + Menaquinone 7 => S-Adenosyl-L-methionine + 2dmmq7 in the cytosol. S-adenosylmethione:2-demthylmenaquinone methyltransferase (menaquinone 7), no gene assigned.
- NADH + CO2 + PPi + H+ + 2dmmq7 => NAD + 1-4-Dihydroxy-2-naphthoate + all-trans-Heptaprenyl diphosphate in the cytosol. 1,4-dihydroxy-2-naphthoate octaprenyltransferase, no gene assigned.